De Novo Triacylglycerol Biosynthesis TG(i-22:0/15:0/i-24:0) (SMP0104247, PW105287)

Organism: Mus musculus
Category: Metabolic
Propagated by homology from PW042627

Reactions
1. NADH + Dihydroxyacetone phosphate + Hydrogen Ion => NAD + Glycerol 3-phosphate; catalyst: Glycerol-3-phosphate dehydrogenase [NAD(+)], cytoplasmic (Gpd1)
2. Isodocosanoyl-CoA + Glycerol 3-phosphate => Coenzyme A + LPA(i-22:0/0:0); catalyst: Glycerol-3-phosphate acyltransferase 1, mitochondrial (Gpam)
3. Transport: LPA(i-22:0/0:0) [Mitochondrial Outer Membrane] => LPA(i-22:0/0:0) [Endoplasmic Reticulum Membrane]
4. LPA(i-22:0/0:0) + Pentadecanoyl-CoA => Coenzyme A + PA(i-22:0/15:0); catalyst: 1-acyl-sn-glycerol-3-phosphate acyltransferase beta (Agpat2)
5. Water + PA(i-22:0/15:0) => DG(i-22:0/15:0/0:0) + Phosphate; catalyst: Phosphatidate phosphatase LPIN1 (Lpin1)
6. Isotetracosanoyl-CoA + DG(i-22:0/15:0/0:0) => Coenzyme A + TG(i-22:0/15:0/i-24:0); catalyst: Diacylglycerol O-acyltransferase 1 (Dgat1)

Linked pathways
Glycolysis via Dihydroxyacetone phosphate

Proteins
Diacylglycerol O-acyltransferase 1 (Dgat1, Q9Z2A7); Glycerol-3-phosphate acyltransferase 1, mitochondrial (Gpam, Q61586); Phosphatidate phosphatase LPIN1 (Lpin1, Q91ZP3); 1-acyl-sn-glycerol-3-phosphate acyltransferase beta (Agpat2, Q8K3K7); Glycerol-3-phosphate dehydrogenase [NAD(+)], cytoplasmic (Gpd1, P13707)

Metabolites
Coenzyme A; DG(i-22:0/15:0/0:0); Dihydroxyacetone phosphate; Glycerol 3-phosphate; Hydrogen Ion; Isodocosanoyl-CoA; Isotetracosanoyl-CoA; LPA(i-22:0/0:0); NAD; NADH; PA(i-22:0/15:0); Pentadecanoyl-CoA; Phosphate; TG(i-22:0/15:0/i-24:0); Water

Summary
A triglyceride (TG, triacylglycerol, TAG, or triacylglyceride) is an ester derived from glycerol and three fatty acids. Triglycerides are the main constituents of body fat in humans and other animals, as well as vegetable fat. They are also present in the blood to enable the bidirectional transference of adipose fat and blood glucose from the liver, and are a major component of human skin oils (Wikipedia). De novo biosynthesis of triglycerides is also known as the phosphatidic acid pathway, and it is mainly associated with the liver and adipose tissue. All membrane-localized enzymes are coloured dark green in the image. First, dihydroxyacetone phosphate (or glycerone phosphate) from glycolysis is used by the cytosolic enzyme glycerol-3-phosphate dehydrogenase [NAD(+)] to synthesize sn-glycerol 3-phosphate. Second, the mitochondrial outer membrane enzyme glycerol-3-phosphate acyltransferase esterifies an acyl-group to the sn-1 position of sn-glycerol 3-phosphate to form 1-acyl-sn-glycerol 3-phosphate (lysophosphatidic acid or LPA). The next three steps are localized to the endoplasmic reticulum membrane. The enzyme 1-acyl-sn-glycerol-3-phosphate acyltransferase converts LPA into phosphatidic acid (1,2-diacyl-sn-glycerol 3-phosphate) by esterifying an acyl-group to the sn-2 position of the glycerol backbone. Next, magnesium-dependent phosphatidate phosphatase catalyzes the conversion of phosphatidic acid into diacylglycerol. Last, the enzyme diacylglycerol O-acyltransferase synthesizes triacylglycerol from diacylglycerol and a fatty acyl-CoA.

References
PMID 8944226